TBE6-bin-05_model_KBase_model (celawson87/reverseEcology): Ubiquinone and other terpenoid-quinone biosynthesis
Organism: an organism or community that the file does not name
6 reactions and 7 genes.
The model file names no subsystems; reactions are grouped by the subsystem or pathway that their identifiers have in BiGG, VMH, KEGG or MetaCyc, so a group may be only a fragment of its pathway.

reaction | equation | compartment | EC | gene rule | PMID
rxn00527_c0: L-Tyrosine:2-oxoglutarate aminotransferase | 2-Oxoglutarate + L-Tyrosine <-> L-Glutamate + p-hydroxyphenylpyruvate | cytosol_0 | 2.6.1.1, 2.6.1.5, 2.6.1.57 | ((TBE6-bin-05.genome.CDS.2000)) or ((TBE6-bin-05.genome.CDS.2293)) | -
rxn01258_c0: Chorismate hydroxymutase | Chorismate <-> Isochorismate | cytosol_0 | 5.4.4.2, 5.4.99.6 | ((TBE6-bin-05.genome.CDS.2353)) or ((TBE6-bin-05.genome.CDS.2353)) or ((TBE6-bin-05.genome.CDS.2353)) | -
rxn11702_c0: 2 succinyl 5 enolpyruvyl 6 hydroxy 3 cyclohexene 1 carboxylate synthase | 2-Oxoglutarate + H+ + Isochorismate -> CO2 + 2-Succinyl-5-enolpyruvyl-6-hydroxy-3-cyclohexene-1-carboxylate | cytosol_0 | 2.2.1.9 | TBE6-bin-05.genome.CDS.2354 | -
rxn02832_c0: 1R 6R 6 hydroxy 2 succinylcyclohexa 2 4 diene 1 carboxylate hydrolyase 2 succinylbenzoate forming | SHCHC -> H2O + Succinylbenzoate | cytosol_0 | 4.2.1.113 | TBE6-bin-05.genome.CDS.2355 | -
rxn02831_c0: O-Succinylbenzoate:CoA ligase (AMP-forming) | ATP + CoA + Succinylbenzoate -> PPi + AMP + H+ + Succinylbenzoyl-CoA | cytosol_0 | 6.2.1.26 | TBE6-bin-05.genome.CDS.2357 | -
rxn05024_c0: 4 2 carboxyphenyl 4 oxobutanoyl CoA dehydratase cyclizing | H+ + Succinylbenzoyl-CoA -> H2O + 1,4-Dihydroxy-2-naphthoyl-CoA | cytosol_0 | 4.1.3.36 | TBE6-bin-05.genome.CDS.2356 | -